Exchange/demand reaction in Streptococcus australis ATCC 700641
Subsystem of AGORA 1.03 Streptococcus australis ATCC 700641, a genome-scale metabolic model of Streptococcus australis ATCC 700641. It holds 145 reactions and 112 genes.

- ATP + H2O -> ADP + H+ + phosphate in the cytosol. Demand for ATP, Cytosolic, no gene assigned.
- -> DNA replication in the cytosol. DNA replication, encoded by g.3629.peg.440 and g.3629.peg.1854 and g.3629.peg.213 and g.3629.peg.1948 and unknown gene and g.3629.peg.1669 and g.3629.peg.73 and g.3629.peg.1558 and g.3629.peg.1332 and g.3629.peg.1018 and g.3629.peg.1084 and g.3629.peg.1714 and g.3629.peg.1933 and g.3629.peg.673 and g.3629.peg.1571 and g.3629.peg.525 and g.3629.peg.1385 and g.3629.peg.774 and g.3629.peg.1903 and (g.3629.peg.1273 or g.3629.peg.732 or g.3629.peg.1062) and unknown gene and g.3629.peg.726 and g.3629.peg.653.
- -> Protein biosynthesis in the cytosol. Protein biosynthesis, encoded by g.3629.peg.334 and g.3629.peg.1446 and g.3629.peg.887 and g.3629.peg.100 and g.3629.peg.1061 and g.3629.peg.687 and g.3629.peg.1164 and g.3629.peg.777 and g.3629.peg.194 and g.3629.peg.815 and g.3629.peg.91 and g.3629.peg.784 and g.3629.peg.1787 and g.3629.peg.231 and g.3629.peg.715 and g.3629.peg.550 and g.3629.peg.1182 and g.3629.peg.670 and g.3629.peg.838 and unknown gene and g.3629.peg.1371 and g.3629.peg.1230 and g.3629.peg.1638 and g.3629.peg.1163 and g.3629.peg.1441 and g.3629.peg.1009 and g.3629.peg.93 and g.3629.peg.612 and g.3629.peg.570 and g.3629.peg.1569 and g.3629.peg.899 and g.3629.peg.295 and g.3629.peg.978 and g.3629.peg.151 and g.3629.peg.43 and g.3629.peg.254 and g.3629.peg.1917 and g.3629.peg.611 and g.3629.peg.932 and g.3629.peg.223 and g.3629.peg.1841 and g.3629.peg.654 and (g.3629.peg.200 or g.3629.peg.330) and g.3629.peg.1813 and g.3629.peg.420 and g.3629.peg.1397 and g.3629.peg.1619 and g.3629.peg.103 and g.3629.peg.1104 and g.3629.peg.586 and g.3629.peg.1284 and g.3629.peg.98 and g.3629.peg.867 and g.3629.peg.339 and g.3629.peg.417 and g.3629.peg.455 and g.3629.peg.394 and g.3629.peg.56 and g.3629.peg.385 and g.3629.peg.522 and g.3629.peg.471 and unknown gene and g.3629.peg.565 and g.3629.peg.1323 and g.3629.peg.1695 and g.3629.peg.729 and g.3629.peg.1637 and g.3629.peg.527 and g.3629.peg.845 and g.3629.peg.305 and g.3629.peg.1227 and g.3629.peg.567 and g.3629.peg.90 and g.3629.peg.692 and g.3629.peg.67 and g.3629.peg.66 and g.3629.peg.290.
- -> RNA transcription in the cytosol. RNA transcription, encoded by g.3629.peg.46 and g.3629.peg.1780 and g.3629.peg.825 and g.3629.peg.633 and g.3629.peg.943 and g.3629.peg.650 and g.3629.peg.1876 and g.3629.peg.1532 and g.3629.peg.1713 and g.3629.peg.1938 and g.3629.peg.192 and g.3629.peg.1077 and g.3629.peg.36.
Boundary reactions, cytosol, leaves the system: 5-Methylthio-D-ribose; L-homocysteine.
Boundary reactions, cytosol, both ways: 4,5-dihydroxy-2,3-pentanedione; Produced biomass; Peptidoglycan polymer (n-1 subunits).
Boundary reactions, extracellular space, both ways: meso-2,6-Diaminoheptanedioate; 2-Demethylmenaquinone 8; 2-Oxobutanoate; L-dopa; 5-hydroxy-L-tryptophan; acetate; acetaldehyde; N-acetyl-D-glucosamine; Adenine; Adenosine; L-alanine; L-alanyl-L-aspartate; L-alanyl-L-glutamine; L-alanyl-L-glutamate; L-alanylglycine; L-alanyl-L-histidine; L-alanyl-L-leucine; L-alanyl-L-threonine; AMP; L-arabinose; Arbutin; L-argininium(1+); Arsenobetaine; L-asparagine; L-aspartate(1-); Biotin; calcium(2+); Cadmium; cellobiose; L-cysteinylglycine; Chloride; carbon dioxide; Co2+; cytosine; Cu2+; L-cysteine; Cytidine; 2-deoxyadenosine; Deoxycytidine; Deoxyguanosine; Diacetyl; dopaminium(1+); etha; ethanol; Fe2+; Fe3+; Folate; Formate; D-Fructose; D-Galactose; galactitol; D-Glucosamine; glycolaldehyde; D-glucose; L-glutamine; L-glutamate(1-); Glycine; Glycyl-L-asparagine; Glycyl-L-aspartate; glycine betaine; Glycerol; Gly-Cys; Glycyl-L-glutamine; Glycyl-L-glutamate; Glycylleucine; Glycyl-L-methionine; Glycylphenylalanine; Glycylproline; Glycyl-L-tyrosine; Guanine; proton; Water; L-histidine; histamium; L-isoleucine; Inosine; potassium; (S)-lactate; Lactose; L-leucine; L-lysinium(1+); Maltose; Maltohexaose; maltotriose; D-Mannose; D-Methionine; L-methionine; L-methionyl-L-alanine; L-methionine-R-sulfoxide; L-Methionine Sulfoxide; magnesium; Mn2+; D-Mannitol; Menaquinone 8; Sodium; Nicotinate; Ammonium; NMN; Nitrite; Nitrate; O2; Ornithine; L-phenylalanine; Protoheme; hydrogenphosphate; (R)-Pantothenate; propionate; L-proline; Putrescine; pullulan (n=1200 repeat units, alpha-1,4 and alph-1,6 bounds); Pyridoxamine; Pyridoxal; Pyridoxine; Ubiquinone-8; Riboflavin; Salicin; D-glucitol; L-serine; Siroheme; sulfate; Spermidine; serotonin(1+); Succinate; Sucrose; Thiamin; L-threonine; Thymidine; Trehalose; tryptaminium; tyraminium; L-tyrosine; uracil; Uridine; L-valine; Xanthine; Zinc.

Genes: g.3629.peg.440, g.3629.peg.1854, g.3629.peg.213, g.3629.peg.1948, g.3629.peg.1669, g.3629.peg.73, g.3629.peg.1558, g.3629.peg.1332, g.3629.peg.1018, g.3629.peg.1084, g.3629.peg.1714, g.3629.peg.1933, g.3629.peg.673, g.3629.peg.1571, g.3629.peg.525, g.3629.peg.1385, g.3629.peg.774, g.3629.peg.1903, g.3629.peg.1273, g.3629.peg.732, g.3629.peg.1062, g.3629.peg.726, g.3629.peg.653, g.3629.peg.334, g.3629.peg.1446, g.3629.peg.887, g.3629.peg.100, g.3629.peg.1061, g.3629.peg.687, g.3629.peg.1164, g.3629.peg.777, g.3629.peg.194, g.3629.peg.815, g.3629.peg.91, g.3629.peg.784, g.3629.peg.1787, g.3629.peg.231, g.3629.peg.715, g.3629.peg.550, g.3629.peg.1182, g.3629.peg.670, g.3629.peg.838, g.3629.peg.1371, g.3629.peg.1230, g.3629.peg.1638, g.3629.peg.1163, g.3629.peg.1441, g.3629.peg.1009, g.3629.peg.93, g.3629.peg.612, g.3629.peg.570, g.3629.peg.1569, g.3629.peg.899, g.3629.peg.295, g.3629.peg.978, g.3629.peg.151, g.3629.peg.43, g.3629.peg.254, g.3629.peg.1917, g.3629.peg.611, g.3629.peg.932, g.3629.peg.223, g.3629.peg.1841, g.3629.peg.654, g.3629.peg.200, g.3629.peg.330, g.3629.peg.1813, g.3629.peg.420, g.3629.peg.1397, g.3629.peg.1619, g.3629.peg.103, g.3629.peg.1104, g.3629.peg.586, g.3629.peg.1284, g.3629.peg.98, g.3629.peg.867, g.3629.peg.339, g.3629.peg.417, g.3629.peg.455, g.3629.peg.394, g.3629.peg.56, g.3629.peg.385, g.3629.peg.522, g.3629.peg.471, g.3629.peg.565, g.3629.peg.1323, g.3629.peg.1695, g.3629.peg.729, g.3629.peg.1637, g.3629.peg.527, g.3629.peg.845, g.3629.peg.305, g.3629.peg.1227, g.3629.peg.567, g.3629.peg.90, g.3629.peg.692, g.3629.peg.67, g.3629.peg.66, g.3629.peg.290, g.3629.peg.46, g.3629.peg.1780, g.3629.peg.825, g.3629.peg.633, g.3629.peg.943, g.3629.peg.650, g.3629.peg.1876, g.3629.peg.1532, g.3629.peg.1713, g.3629.peg.1938, g.3629.peg.192, g.3629.peg.1077, g.3629.peg.36